One subsystem of communityA_1313290_3_modelXA_525362_3_model (LuisSoares/MMinte), a genome-scale metabolic model of Erysipelothrix rhusiopathiae SY1027: 374 reactions and 197 genes (part 2 of 2).
The model file names no subsystems; reactions are grouped by the subsystem or pathway that their identifiers have in BiGG, VMH, KEGG or MetaCyc, so a group may be only a fragment of its pathway.

- Thiamine phosphate [extracellular_0] <=> Thiamine phosphate [compartment u]. EX Thiamine phosphate, no gene assigned.
- Folate [extracellular_0] <=> Folate [compartment u]. EX Folate, no gene assigned.
- Folate [extracellular_0] <=> Folate [compartment u]. EX Folate, no gene assigned.
- Niacin [extracellular_0] <=> Niacin [compartment u]. EX Niacin, no gene assigned.
- H2S [extracellular_0] <=> H2S [compartment u]. EX H2S, no gene assigned.
- H2S [extracellular_0] <=> H2S [compartment u]. EX H2S, no gene assigned.
- Heme [extracellular_0] <=> Heme [compartment u]. EX Heme, no gene assigned.
- Heme [extracellular_0] <=> Heme [compartment u]. EX Heme, no gene assigned.
- L Threonine [extracellular_0] <=> L-Threonine [compartment u]. EX L Threonine, no gene assigned.
- L Phenylalanine [extracellular_0] <=> L-Phenylalanine [compartment u]. EX L Phenylalanine, no gene assigned.
- L Phenylalanine [extracellular_0] <=> L-Phenylalanine [compartment u]. EX L Phenylalanine, no gene assigned.
- L Proline [extracellular_0] <=> L-Proline [compartment u]. EX L Proline, no gene assigned.
- Cl [extracellular_0] <=> Cl- [compartment u]. EX Cl, no gene assigned.
- Cl [extracellular_0] <=> Cl- [compartment u]. EX Cl, no gene assigned.
- PAN [extracellular_0] <=> PAN [compartment u]. EX PAN, no gene assigned.
- PAN [extracellular_0] <=> PAN [compartment u]. EX PAN, no gene assigned.
- Riboflavin [extracellular_0] <=> Riboflavin [compartment u]. EX Riboflavin, no gene assigned.
- Riboflavin [extracellular_0] <=> Riboflavin [compartment u]. EX Riboflavin, no gene assigned.
- L Tyrosine [extracellular_0] <=> L-Tyrosine [compartment u]. EX L Tyrosine, no gene assigned.
- Ca2 [extracellular_0] <=> Ca2+ [compartment u]. EX Ca2, no gene assigned.
- Ca2 [extracellular_0] <=> Ca2+ [compartment u]. EX Ca2, no gene assigned.
- L Glutamate [extracellular_0] <=> L-Glutamate [compartment u]. EX L Glutamate, no gene assigned.
- L Glutamate [extracellular_0] <=> L-Glutamate [compartment u]. EX L Glutamate, no gene assigned.
- H2O [cytosol_0] + ATP [cytosol_0] + L methionine R oxide [extracellular_0] => ADP [cytosol_0] + Phosphate [cytosol_0] + H [cytosol_0] + L methionine R oxide [cytosol_0]. L methionine R oxide transport via ABC system, encoded by ((fig|525362.3.peg.173) or (fig|525362.3.peg.107)) and ((fig|525362.3.peg.108) or (fig|525362.3.peg.171)) and unknown gene.
- H2O [cytosol_0] + ATP [cytosol_0] + Pb [cytosol_0] => ADP [cytosol_0] + Phosphate [cytosol_0] + H [cytosol_0] + Pb [extracellular_0]. Lead Pb2 ABC transporter, encoded by (fig|525362.3.peg.712) or (fig|525362.3.peg.580) or (fig|525362.3.peg.1896).
- Glycine [extracellular_0] + H [extracellular_0] <=> Glycine [cytosol_0] + H [cytosol_0]. TRANS RXNBWI 115637cemaizeexpGLY, encoded by (fig|525362.3.peg.11) or (fig|525362.3.peg.1098) or (fig|525362.3.peg.1214) or (fig|525362.3.peg.144).
- H [extracellular_0] + ARSENOBETAINE [extracellular_0] <=> H [cytosol_0] + ARSENOBETAINE [cytosol_0]. arsenobetaine transport in via proton symport, encoded by fig|525362.3.peg.43.
- H2O [cytosol_0] + ATP [cytosol_0] + L alanylglycine [extracellular_0] => ADP [cytosol_0] + Phosphate [cytosol_0] + H [cytosol_0] + L alanylglycine [cytosol_0]. oligopeptide transporting ATPase, encoded by ((fig|525362.3.peg.642) or (fig|525362.3.peg.225)) or ((fig|525362.3.peg.640) or (fig|525362.3.peg.223)) or ((fig|525362.3.peg.226) or (fig|525362.3.peg.641)) or ((fig|525362.3.peg.222) or (fig|525362.3.peg.1199) or (fig|525362.3.peg.638) or (fig|525362.3.peg.434) or (fig|525362.3.peg.627) or (fig|525362.3.peg.432) or (fig|525362.3.peg.1097)).
- H2O [cytosol_0] + ATP [cytosol_0] + ala L Thr L [extracellular_0] => ADP [cytosol_0] + Phosphate [cytosol_0] + H [cytosol_0] + ala L Thr L [cytosol_0]. Dipeptide transport via ABC system ala thr, encoded by ((fig|525362.3.peg.642) or (fig|525362.3.peg.225)) or ((fig|525362.3.peg.640) or (fig|525362.3.peg.223)) or ((fig|525362.3.peg.226) or (fig|525362.3.peg.641)) or ((fig|525362.3.peg.222) or (fig|525362.3.peg.1199) or (fig|525362.3.peg.638) or (fig|525362.3.peg.434) or (fig|525362.3.peg.627) or (fig|525362.3.peg.432) or (fig|525362.3.peg.1097)).
- H2O [cytosol_0] + ATP [cytosol_0] + ala L glu L [extracellular_0] => ADP [cytosol_0] + Phosphate [cytosol_0] + H [cytosol_0] + ala L glu L [cytosol_0]. Dipeptide transport via ABC system ala glu, encoded by ((fig|525362.3.peg.642) or (fig|525362.3.peg.225)) or ((fig|525362.3.peg.640) or (fig|525362.3.peg.223)) or ((fig|525362.3.peg.226) or (fig|525362.3.peg.641)) or ((fig|525362.3.peg.222) or (fig|525362.3.peg.1199) or (fig|525362.3.peg.638) or (fig|525362.3.peg.434) or (fig|525362.3.peg.627) or (fig|525362.3.peg.432) or (fig|525362.3.peg.1097)).
- Phosphoenolpyruvate [cytosol_0] + Salicin [extracellular_0] <=> Pyruvate [cytosol_0] + Salicin 6P [cytosol_0]. salicin transport via PEP Pyr PTS, encoded by unknown genes and ((fig|525362.3.peg.1788) or (fig|525362.3.peg.1789)) and unknown genes.
- Phosphoenolpyruvate [cytosol_0] + GLUM [extracellular_0] <=> Pyruvate [cytosol_0] + D Glucosamine phosphate [cytosol_0]. D glucosamine transport via PEP Pyr PTS, encoded by unknown gene and ((fig|525362.3.peg.1788) or (fig|525362.3.peg.1789)).
- Phosphoenolpyruvate [cytosol_0] + D Fructose [extracellular_0] <=> Pyruvate [cytosol_0] + D fructose 1 phosphate [cytosol_0]. D fructose transport via PEP Pyr PTS, encoded by unknown gene and ((fig|525362.3.peg.1788) or (fig|525362.3.peg.1789)) and (fig|525362.3.peg.521) and (fig|525362.3.peg.521) and (fig|525362.3.peg.521).
- Phosphoenolpyruvate [cytosol_0] + D Mannitol [extracellular_0] <=> Pyruvate [cytosol_0] + D mannitol 1 phosphate [cytosol_0]. mannitol transport via PEP Pyr PTS, encoded by unknown genes and ((fig|525362.3.peg.1788) or (fig|525362.3.peg.1789)) and unknown genes.
- Phosphoenolpyruvate [cytosol_0] + Maltose [extracellular_0] <=> Pyruvate [cytosol_0] + maltose 6 phosphate [cytosol_0]. maltose transport via PEP Pyr PTS, encoded by unknown gene and ((fig|525362.3.peg.1788) or (fig|525362.3.peg.1789)) and (fig|525362.3.peg.368) and (fig|525362.3.peg.368).
- Phosphoenolpyruvate [cytosol_0] + Sucrose [extracellular_0] <=> Pyruvate [cytosol_0] + 6 Phosphosucrose [cytosol_0]. sucrose transport via PEP Pyr PTS, encoded by unknown gene and ((fig|525362.3.peg.1788) or (fig|525362.3.peg.1789)) and (fig|525362.3.peg.358) and (fig|525362.3.peg.358).
- Phosphoenolpyruvate [cytosol_0] + Dulcose [extracellular_0] <=> Pyruvate [cytosol_0] + Galactitol 1 phosphate [cytosol_0]. Galactitol transport via PEP Pyr PTS, encoded by unknown genes and ((fig|525362.3.peg.1788) or (fig|525362.3.peg.1789)) and unknown genes.
- Phosphoenolpyruvate [cytosol_0] + N Acetyl D glucosamine [extracellular_0] <=> Pyruvate [cytosol_0] + N Acetyl D glucosamine 6 phosphate [cytosol_0]. N Acetyl D glucosamine transport via PEP Pyr PTS, encoded by unknown genes and ((fig|525362.3.peg.1788) or (fig|525362.3.peg.1789)) and unknown gene.
- Phosphoenolpyruvate [cytosol_0] + Ursin [extracellular_0] <=> Pyruvate [cytosol_0] + Arbutin 6P [cytosol_0]. arbutin transport via PEP Pyr PTS, encoded by unknown genes and ((fig|525362.3.peg.1788) or (fig|525362.3.peg.1789)) and unknown genes.
- Phosphoenolpyruvate [cytosol_0] + Sorbitol [extracellular_0] <=> Pyruvate [cytosol_0] + Sorbitol 6 phosphate [cytosol_0]. D sorbitol transport via PEP Pyr PTS periplasm, encoded by unknown gene and ((fig|525362.3.peg.1788) or (fig|525362.3.peg.1789)) and unknown gene and (fig|525362.3.peg.1257) and unknown gene.
- Phosphoenolpyruvate [cytosol_0] + D Mannose [extracellular_0] <=> Pyruvate [cytosol_0] + D mannose 6 phosphate [cytosol_0]. D mannose transport via PEP Pyr PTS, encoded by (fig|525362.3.peg.426) or (unknown gene and ((fig|525362.3.peg.430) or (fig|525362.3.peg.428) or (fig|525362.3.peg.429)) and ((fig|525362.3.peg.1788) or (fig|525362.3.peg.1789)) and ((fig|525362.3.peg.1654) or (fig|525362.3.peg.427)) and ((fig|525362.3.peg.430) or (fig|525362.3.peg.1634) or (fig|525362.3.peg.428) or (fig|525362.3.peg.429) or (fig|525362.3.peg.1652))).
- D Glucose [extracellular_0] + Phosphoenolpyruvate [cytosol_0] <=> Pyruvate [cytosol_0] + D glucose 6 phosphate [cytosol_0]. D glucose transport via PEP Pyr PTS, encoded by unknown genes and ((fig|525362.3.peg.1788) or (fig|525362.3.peg.1789)) and unknown gene) or ((fig|525362.3.peg.368) and (fig|525362.3.peg.368)).
- Phosphoenolpyruvate [cytosol_0] + TRHL [extracellular_0] <=> Pyruvate [cytosol_0] + Trehalose 6 phosphate [cytosol_0]. trehalose transport via PEP Pyr PTS, encoded by unknown genes and ((fig|525362.3.peg.1788) or (fig|525362.3.peg.1789)) and unknown gene.
- Phosphoenolpyruvate [cytosol_0] + CELB [extracellular_0] <=> Pyruvate [cytosol_0] + cellobiose 6 phoshate [cytosol_0]. cellobiose transport via PEP Pyr PTS, encoded by ((fig|525362.3.peg.673) and ((fig|525362.3.peg.761) or (fig|525362.3.peg.675))) or ((fig|525362.3.peg.762) or (fig|525362.3.peg.674)).
- H2O [cytosol_0] + ATP [cytosol_0] + Cd2 [cytosol_0] => ADP [cytosol_0] + Phosphate [cytosol_0] + H [cytosol_0] + Cd2 [extracellular_0]. Cadmium translocating P type ATPase, encoded by (fig|525362.3.peg.712) or (fig|525362.3.peg.580) or (fig|525362.3.peg.1896).
- H2O [cytosol_0] + ATP [cytosol_0] + Glycerol 3 phosphate [extracellular_0] => ADP [cytosol_0] + Phosphate [cytosol_0] + H [cytosol_0] + Glycerol 3 phosphate [cytosol_0]. ATP phosphohydrolase glycerol 3 phosphate importing, encoded by (fig|525362.3.peg.166) or (fig|525362.3.peg.167) or (fig|525362.3.peg.168).
- H2O [cytosol_0] => H2O [extracellular_0]. TRANS RXNBWI 115401cemaizeexpOH, encoded by unknown gene.
- H2O [cytosol_0] + ATP [cytosol_0] + L Leucine [extracellular_0] => ADP [cytosol_0] + Phosphate [cytosol_0] + H [cytosol_0] + L Leucine [cytosol_0]. nonpolar amino acid transporting ATPase, encoded by (fig|525362.3.peg.157) or ((fig|525362.3.peg.849) or (fig|525362.3.peg.161)) or (fig|525362.3.peg.159) or (fig|525362.3.peg.158) or (fig|525362.3.peg.160).
- H [extracellular_0] + L Leucine [extracellular_0] <=> H [cytosol_0] + L Leucine [cytosol_0]. TRANS RXNBWI 115637cemaizeexpLEU, encoded by fig|525362.3.peg.139.
- H2O [cytosol_0] + ATP [cytosol_0] + Cys Gly [extracellular_0] => ADP [cytosol_0] + Phosphate [cytosol_0] + H [cytosol_0] + Cys Gly [cytosol_0]. oligopeptide transporting ATPase, encoded by ((fig|525362.3.peg.642) or (fig|525362.3.peg.225)) or ((fig|525362.3.peg.640) or (fig|525362.3.peg.223)) or ((fig|525362.3.peg.226) or (fig|525362.3.peg.641)) or ((fig|525362.3.peg.222) or (fig|525362.3.peg.1199) or (fig|525362.3.peg.638) or (fig|525362.3.peg.434) or (fig|525362.3.peg.627) or (fig|525362.3.peg.432) or (fig|525362.3.peg.1097)).
- NH3 [extracellular_0] <=> NH3 [cytosol_0]. TRANS RXN 173ce, encoded by fig|525362.3.peg.1275.
- H2O [cytosol_0] + ATP [cytosol_0] + Fe2 [extracellular_0] => ADP [cytosol_0] + Phosphate [cytosol_0] + H [cytosol_0] + Fe2 [cytosol_0]. iron II transport via ABC system, encoded by fig|525362.3.peg.1278.
- Glycerol [cytosol_0] <=> Glycerol [extracellular_0]. RXN0 1683cemaizeexpGLYCEROL, encoded by fig|525362.3.peg.374.
- Glycerol [extracellular_0] <=> Glycerol [compartment u]. EX Glycerol, no gene assigned.
- H2O [cytosol_0] + ATP [cytosol_0] + Gly Met [extracellular_0] => ADP [cytosol_0] + Phosphate [cytosol_0] + H [cytosol_0] + Gly Met [cytosol_0]. oligopeptide transporting ATPase, encoded by ((fig|525362.3.peg.642) or (fig|525362.3.peg.225)) or ((fig|525362.3.peg.640) or (fig|525362.3.peg.223)) or ((fig|525362.3.peg.226) or (fig|525362.3.peg.641)) or ((fig|525362.3.peg.222) or (fig|525362.3.peg.1199) or (fig|525362.3.peg.638) or (fig|525362.3.peg.434) or (fig|525362.3.peg.627) or (fig|525362.3.peg.432) or (fig|525362.3.peg.1097)).
- H2O [cytosol_0] + ATP [cytosol_0] + Phosphate [extracellular_0] <=> ADP [cytosol_0] + 2 Phosphate [cytosol_0] + H [cytosol_0]. phosphate transporting ATPase, encoded by ((fig|525362.3.peg.404) or (fig|525362.3.peg.1964) or (fig|525362.3.peg.1963) or (fig|525362.3.peg.403)) and ((fig|525362.3.peg.1961) or (fig|525362.3.peg.406)) and ((fig|525362.3.peg.405) or (fig|525362.3.peg.1962)) and ((fig|525362.3.peg.407) or (fig|525362.3.peg.745) or (fig|525362.3.peg.1960)).
- H2O [cytosol_0] + ATP [cytosol_0] + L Methionine [extracellular_0] => ADP [cytosol_0] + Phosphate [cytosol_0] + L Methionine [cytosol_0] + H [cytosol_0]. nonpolar amino acid transporting ATPase, encoded by ((fig|525362.3.peg.173) or (fig|525362.3.peg.107)) and ((fig|525362.3.peg.108) or (fig|525362.3.peg.171)) and unknown gene.
- 0.5 O2 [cytosol_0] + 2.5 H [cytosol_0] + Ubiquinol 8 [cytosol_0] => H2O [cytosol_0] + 2.5 H [extracellular_0] + Ubiquinone 8 [cytosol_0]. cytochrome oxidase bo3 ubiquinol 8 25 protons, encoded by unknown genes and (fig|525362.3.peg.1979).
- H2O [cytosol_0] + ATP [cytosol_0] + Zn2 [extracellular_0] => ADP [cytosol_0] + Phosphate [cytosol_0] + Zn2 [cytosol_0] + H [cytosol_0]. zinc transport via ABC system, encoded by (fig|525362.3.peg.333) and unknown genes.
- H2O [cytosol_0] + ATP [cytosol_0] + ala L asp L [extracellular_0] => ADP [cytosol_0] + Phosphate [cytosol_0] + H [cytosol_0] + ala L asp L [cytosol_0]. oligopeptide transporting ATPase, encoded by ((fig|525362.3.peg.642) or (fig|525362.3.peg.225)) or ((fig|525362.3.peg.640) or (fig|525362.3.peg.223)) or ((fig|525362.3.peg.226) or (fig|525362.3.peg.641)) or ((fig|525362.3.peg.222) or (fig|525362.3.peg.1199) or (fig|525362.3.peg.638) or (fig|525362.3.peg.434) or (fig|525362.3.peg.627) or (fig|525362.3.peg.432) or (fig|525362.3.peg.1097)).
- H [extracellular_0] + L Isoleucine [extracellular_0] <=> H [cytosol_0] + L Isoleucine [cytosol_0]. TRANS RXNBWI 115637cemaizeexpILE, encoded by fig|525362.3.peg.139.
- H2O [cytosol_0] + ATP [cytosol_0] + Gly Phe [extracellular_0] => ADP [cytosol_0] + Phosphate [cytosol_0] + H [cytosol_0] + Gly Phe [cytosol_0]. Gly Phe ABC transporters, encoded by ((fig|525362.3.peg.642) or (fig|525362.3.peg.225)) or ((fig|525362.3.peg.640) or (fig|525362.3.peg.223)) or ((fig|525362.3.peg.226) or (fig|525362.3.peg.641)) or ((fig|525362.3.peg.222) or (fig|525362.3.peg.1199) or (fig|525362.3.peg.638) or (fig|525362.3.peg.434) or (fig|525362.3.peg.627) or (fig|525362.3.peg.432) or (fig|525362.3.peg.1097)).
- H [extracellular_0] + D Serine [extracellular_0] <=> H [cytosol_0] + D Serine [cytosol_0]. D serine transport via proton symport, encoded by (fig|525362.3.peg.11) or (fig|525362.3.peg.1098) or (fig|525362.3.peg.1214) or (fig|525362.3.peg.144).
- L Serine [extracellular_0] + H [extracellular_0] <=> L Serine [cytosol_0] + H [cytosol_0]. TRANS RXNBWI 115637cemaizeexpSER, encoded by (fig|525362.3.peg.11) or (fig|525362.3.peg.1098) or (fig|525362.3.peg.1214) or (fig|525362.3.peg.144).
- H2O [cytosol_0] + ATP [cytosol_0] + D Methionine [extracellular_0] => ADP [cytosol_0] + Phosphate [cytosol_0] + H [cytosol_0] + D Methionine [cytosol_0]. D methionine transport via ABC system, encoded by ((fig|525362.3.peg.173) or (fig|525362.3.peg.107)) and ((fig|525362.3.peg.108) or (fig|525362.3.peg.171)) and unknown gene.
- H2O [cytosol_0] + ATP [cytosol_0] + Gly Cys [extracellular_0] => ADP [cytosol_0] + Phosphate [cytosol_0] + H [cytosol_0] + Gly Cys [cytosol_0]. Gly Cys ABC transporters, encoded by ((fig|525362.3.peg.642) or (fig|525362.3.peg.225)) or ((fig|525362.3.peg.640) or (fig|525362.3.peg.223)) or ((fig|525362.3.peg.226) or (fig|525362.3.peg.641)) or ((fig|525362.3.peg.222) or (fig|525362.3.peg.1199) or (fig|525362.3.peg.638) or (fig|525362.3.peg.434) or (fig|525362.3.peg.627) or (fig|525362.3.peg.432) or (fig|525362.3.peg.1097)).
- H [extracellular_0] + XAN [extracellular_0] <=> H [cytosol_0] + XAN [cytosol_0]. TRANS RXN 206ce, encoded by fig|525362.3.peg.1564.
- NADH [cytosol_0] + 4.5 H [cytosol_0] + Ubiquinone 8 [cytosol_0] <=> NAD [cytosol_0] + 3.5 H [extracellular_0] + Ubiquinol 8 [cytosol_0]. NADH dehydrogenase ubiquinone 8 35 protons, encoded by unknown genes and (fig|525362.3.peg.1614) and unknown genes.
- H2O [cytosol_0] + ATP [cytosol_0] + Gly Gln [extracellular_0] => ADP [cytosol_0] + Phosphate [cytosol_0] + H [cytosol_0] + Gly Gln [cytosol_0]. oligopeptide transporting ATPase, encoded by ((fig|525362.3.peg.642) or (fig|525362.3.peg.225)) or ((fig|525362.3.peg.640) or (fig|525362.3.peg.223)) or ((fig|525362.3.peg.226) or (fig|525362.3.peg.641)) or ((fig|525362.3.peg.222) or (fig|525362.3.peg.1199) or (fig|525362.3.peg.638) or (fig|525362.3.peg.434) or (fig|525362.3.peg.627) or (fig|525362.3.peg.432) or (fig|525362.3.peg.1097)).
- H [extracellular_0] + Riboflavin [extracellular_0] <=> H [cytosol_0] + Riboflavin [cytosol_0]. riboflavin transport in via proton symport, encoded by fig|525362.3.peg.1534.
- H2O [cytosol_0] + ATP [cytosol_0] + L Arabinose [extracellular_0] => ADP [cytosol_0] + Phosphate [cytosol_0] + H [cytosol_0] + L Arabinose [cytosol_0]. L arabinose transport via ABC system, encoded by fig|525362.3.peg.315.
- H2O [cytosol_0] + ATP [cytosol_0] + Amylotriose [extracellular_0] => ADP [cytosol_0] + Phosphate [cytosol_0] + H [cytosol_0] + Amylotriose [cytosol_0]. ATP phosphohydrolase disaccharide importing, encoded by (fig|525362.3.peg.352) and (fig|525362.3.peg.353) and unknown gene and (fig|525362.3.peg.351).
- H [extracellular_0] + D Alanine [extracellular_0] <=> H [cytosol_0] + D Alanine [cytosol_0]. D alanine transport via proton symport, encoded by ((fig|525362.3.peg.11) or (fig|525362.3.peg.1098) or (fig|525362.3.peg.1214) or (fig|525362.3.peg.144)) or (((fig|525362.3.peg.11) or (fig|525362.3.peg.1098) or (fig|525362.3.peg.1214) or (fig|525362.3.peg.144)) and unknown gene).
- H2O [cytosol_0] + ATP [cytosol_0] + Mg [extracellular_0] => ADP [cytosol_0] + Phosphate [cytosol_0] + H [cytosol_0] + Mg [cytosol_0]. Mg2 importing ATPase, encoded by unknown gene.
- ADP [cytosol_0] + Phosphate [cytosol_0] + 4 H [extracellular_0] <=> H2O [cytosol_0] + ATP [cytosol_0] + 3 H [cytosol_0]. F1 ATPase, encoded by unknown genes and (fig|525362.3.peg.1363) and unknown gene and (fig|525362.3.peg.1366) and (fig|525362.3.peg.1365) and (fig|525362.3.peg.1364) and unknown gene and (fig|525362.3.peg.1367).
- H2O [cytosol_0] + ATP [cytosol_0] + Maltose [extracellular_0] => ADP [cytosol_0] + Phosphate [cytosol_0] + H [cytosol_0] + Maltose [cytosol_0]. TRANS RXNAVI 26732cebrachyexpCPD 3609, encoded by (fig|525362.3.peg.315) or ((fig|525362.3.peg.352) and (fig|525362.3.peg.353) and (fig|525362.3.peg.351)).
- H2O [cytosol_0] + ATP [cytosol_0] + L Glutamate [extracellular_0] => ADP [cytosol_0] + Phosphate [cytosol_0] + L Glutamate [cytosol_0] + H [cytosol_0]. ATP phosphohydrolase polar amino acid importing, encoded by fig|525362.3.peg.192.
- L Lysine [extracellular_0] + H [extracellular_0] <=> L Lysine [cytosol_0] + H [cytosol_0]. TRANS RXN 58cp, encoded by fig|525362.3.peg.703.
- H2O [cytosol_0] + ATP [cytosol_0] + Gly Tyr [extracellular_0] => ADP [cytosol_0] + Phosphate [cytosol_0] + H [cytosol_0] + Gly Tyr [cytosol_0]. Gly Try ABC transporters, encoded by ((fig|525362.3.peg.642) or (fig|525362.3.peg.225)) or ((fig|525362.3.peg.640) or (fig|525362.3.peg.223)) or ((fig|525362.3.peg.226) or (fig|525362.3.peg.641)) or ((fig|525362.3.peg.222) or (fig|525362.3.peg.1199) or (fig|525362.3.peg.638) or (fig|525362.3.peg.434) or (fig|525362.3.peg.627) or (fig|525362.3.peg.432) or (fig|525362.3.peg.1097)).
- H2O [cytosol_0] + ATP [cytosol_0] + fe3 [extracellular_0] => ADP [cytosol_0] + Phosphate [cytosol_0] + H [cytosol_0] + fe3 [cytosol_0]. ATP phosphohydrolase ferric ion transporting, encoded by unknown gene.
- H [extracellular_0] + BET [extracellular_0] <=> H [cytosol_0] + BET [cytosol_0]. Glycine betaine transport via proton symport reversible, encoded by fig|525362.3.peg.43.
- Mn2 [extracellular_0] + H [extracellular_0] => Mn2 [cytosol_0] + H [cytosol_0]. manganese transport in via proton symport, encoded by fig|525362.3.peg.1535.
- H2O [cytosol_0] + ATP [cytosol_0] + L Methionine S oxide [extracellular_0] => ADP [cytosol_0] + Phosphate [cytosol_0] + H [cytosol_0] + L Methionine S oxide [cytosol_0]. L methionine S oxide transport via ABC system, encoded by ((fig|525362.3.peg.173) or (fig|525362.3.peg.107)) and ((fig|525362.3.peg.108) or (fig|525362.3.peg.171)) and unknown gene.
- H2O [cytosol_0] + ATP [cytosol_0] + Hg2 [cytosol_0] => ADP [cytosol_0] + Phosphate [cytosol_0] + H [cytosol_0] + Hg2 [extracellular_0]. Mercury Hg2 ABC transporter periplasm, encoded by (fig|525362.3.peg.712) or (fig|525362.3.peg.580) or (fig|525362.3.peg.1896).
- H2O [cytosol_0] + ATP [cytosol_0] + Ala Leu [extracellular_0] => ADP [cytosol_0] + Phosphate [cytosol_0] + H [cytosol_0] + Ala Leu [cytosol_0]. oligopeptide transporting ATPase, encoded by ((fig|525362.3.peg.642) or (fig|525362.3.peg.225)) or ((fig|525362.3.peg.640) or (fig|525362.3.peg.223)) or ((fig|525362.3.peg.226) or (fig|525362.3.peg.641)) or ((fig|525362.3.peg.222) or (fig|525362.3.peg.1199) or (fig|525362.3.peg.638) or (fig|525362.3.peg.434) or (fig|525362.3.peg.627) or (fig|525362.3.peg.432) or (fig|525362.3.peg.1097)).
- H2O [cytosol_0] + ATP [cytosol_0] + gly asp L [extracellular_0] => ADP [cytosol_0] + Phosphate [cytosol_0] + H [cytosol_0] + gly asp L [cytosol_0]. oligopeptide transporting ATPase, encoded by ((fig|525362.3.peg.642) or (fig|525362.3.peg.225)) or ((fig|525362.3.peg.640) or (fig|525362.3.peg.223)) or ((fig|525362.3.peg.226) or (fig|525362.3.peg.641)) or ((fig|525362.3.peg.222) or (fig|525362.3.peg.1199) or (fig|525362.3.peg.638) or (fig|525362.3.peg.434) or (fig|525362.3.peg.627) or (fig|525362.3.peg.432) or (fig|525362.3.peg.1097)).
- H [extracellular_0] + HYXN [extracellular_0] <=> H [cytosol_0] + HYXN [cytosol_0]. TRANS RXNBWI 115572cemaizeexpHYPOXANTHINE, encoded by fig|525362.3.peg.461.
- H2O [cytosol_0] + ATP [cytosol_0] + gly pro L [extracellular_0] => ADP [cytosol_0] + Phosphate [cytosol_0] + H [cytosol_0] + gly pro L [cytosol_0]. Dipeptide transport via ABC system gly pro L, encoded by ((fig|525362.3.peg.642) or (fig|525362.3.peg.225)) or ((fig|525362.3.peg.640) or (fig|525362.3.peg.223)) or ((fig|525362.3.peg.226) or (fig|525362.3.peg.641)) or ((fig|525362.3.peg.222) or (fig|525362.3.peg.1199) or (fig|525362.3.peg.638) or (fig|525362.3.peg.434) or (fig|525362.3.peg.627) or (fig|525362.3.peg.432) or (fig|525362.3.peg.1097)).
- H2O [cytosol_0] + ATP [cytosol_0] + Maltohexaose [extracellular_0] => ADP [cytosol_0] + Phosphate [cytosol_0] + H [cytosol_0] + Maltohexaose [cytosol_0]. maltohexaose transport via ABC system periplasm, encoded by (fig|525362.3.peg.352) or (fig|525362.3.peg.351) or (fig|525362.3.peg.353).
- H2O [cytosol_0] + ATP [cytosol_0] + Gly Leu [extracellular_0] => ADP [cytosol_0] + Phosphate [cytosol_0] + H [cytosol_0] + Gly Leu [cytosol_0]. Gly Leu ABC transporters, encoded by ((fig|525362.3.peg.642) or (fig|525362.3.peg.225)) or ((fig|525362.3.peg.640) or (fig|525362.3.peg.223)) or ((fig|525362.3.peg.226) or (fig|525362.3.peg.641)) or ((fig|525362.3.peg.222) or (fig|525362.3.peg.1199) or (fig|525362.3.peg.638) or (fig|525362.3.peg.434) or (fig|525362.3.peg.627) or (fig|525362.3.peg.432) or (fig|525362.3.peg.1097)).
- H2O [cytosol_0] + ATP [cytosol_0] + L Isoleucine [extracellular_0] => ADP [cytosol_0] + Phosphate [cytosol_0] + H [cytosol_0] + L Isoleucine [cytosol_0]. nonpolar amino acid transporting ATPase, encoded by (fig|525362.3.peg.157) or ((fig|525362.3.peg.849) or (fig|525362.3.peg.161)) or (fig|525362.3.peg.159) or (fig|525362.3.peg.158) or (fig|525362.3.peg.160).
- H2O [cytosol_0] + ATP [cytosol_0] + BIOT [extracellular_0] => ADP [cytosol_0] + Phosphate [cytosol_0] + H [cytosol_0] + BIOT [cytosol_0]. Biotin ABC transporter, encoded by fig|525362.3.peg.1663.
- O2 [extracellular_0] <=> O2 [cytosol_0]. TRANS RXNAVI 26568ce, encoded by unknown gene.
- H2O [cytosol_0] + ATP [cytosol_0] + gly glu L [extracellular_0] => ADP [cytosol_0] + Phosphate [cytosol_0] + H [cytosol_0] + gly glu L [cytosol_0]. Dipeptide transport via ABC system gly glu, encoded by ((fig|525362.3.peg.642) or (fig|525362.3.peg.225)) or ((fig|525362.3.peg.640) or (fig|525362.3.peg.223)) or ((fig|525362.3.peg.226) or (fig|525362.3.peg.641)) or ((fig|525362.3.peg.222) or (fig|525362.3.peg.1199) or (fig|525362.3.peg.638) or (fig|525362.3.peg.434) or (fig|525362.3.peg.627) or (fig|525362.3.peg.432) or (fig|525362.3.peg.1097)).
- H [extracellular_0] + L Valine [extracellular_0] <=> H [cytosol_0] + L Valine [cytosol_0]. TRANS RXNBWI 115637cemaizeexpVAL, encoded by fig|525362.3.peg.139.
- H2O [cytosol_0] + ATP [cytosol_0] + Ala Gln [extracellular_0] => ADP [cytosol_0] + Phosphate [cytosol_0] + H [cytosol_0] + Ala Gln [cytosol_0]. oligopeptide transporting ATPase, encoded by ((fig|525362.3.peg.642) or (fig|525362.3.peg.225)) or ((fig|525362.3.peg.640) or (fig|525362.3.peg.223)) or ((fig|525362.3.peg.226) or (fig|525362.3.peg.641)) or ((fig|525362.3.peg.222) or (fig|525362.3.peg.1199) or (fig|525362.3.peg.638) or (fig|525362.3.peg.434) or (fig|525362.3.peg.627) or (fig|525362.3.peg.432) or (fig|525362.3.peg.1097)).
- H2O [cytosol_0] + ATP [cytosol_0] + L Glutamine [extracellular_0] => ADP [cytosol_0] + Phosphate [cytosol_0] + L Glutamine [cytosol_0] + H [cytosol_0]. ATP phosphohydrolase polar amino acid importing, encoded by unknown genes and (fig|525362.3.peg.1343).
- H2O [cytosol_0] + ATP [cytosol_0] + met L ala L [extracellular_0] => ADP [cytosol_0] + Phosphate [cytosol_0] + H [cytosol_0] + met L ala L [cytosol_0]. Dipeptide transport via ABC system met ala, encoded by ((fig|525362.3.peg.642) or (fig|525362.3.peg.225)) or ((fig|525362.3.peg.640) or (fig|525362.3.peg.223)) or ((fig|525362.3.peg.226) or (fig|525362.3.peg.641)) or ((fig|525362.3.peg.222) or (fig|525362.3.peg.1199) or (fig|525362.3.peg.638) or (fig|525362.3.peg.434) or (fig|525362.3.peg.627) or (fig|525362.3.peg.432) or (fig|525362.3.peg.1097)).
- H2O [cytosol_0] + ATP [cytosol_0] + L Valine [extracellular_0] => ADP [cytosol_0] + Phosphate [cytosol_0] + H [cytosol_0] + L Valine [cytosol_0]. nonpolar amino acid transporting ATPase, encoded by (fig|525362.3.peg.157) or ((fig|525362.3.peg.849) or (fig|525362.3.peg.161)) or (fig|525362.3.peg.159) or (fig|525362.3.peg.158) or (fig|525362.3.peg.160).
- H2O [cytosol_0] + ATP [cytosol_0] + gly asn L [extracellular_0] => ADP [cytosol_0] + Phosphate [cytosol_0] + H [cytosol_0] + gly asn L [cytosol_0]. Dipeptide transport via ABC system gly asn, encoded by ((fig|525362.3.peg.642) or (fig|525362.3.peg.225)) or ((fig|525362.3.peg.640) or (fig|525362.3.peg.223)) or ((fig|525362.3.peg.226) or (fig|525362.3.peg.641)) or ((fig|525362.3.peg.222) or (fig|525362.3.peg.1199) or (fig|525362.3.peg.638) or (fig|525362.3.peg.434) or (fig|525362.3.peg.627) or (fig|525362.3.peg.432) or (fig|525362.3.peg.1097)).
- H2O [cytosol_0] + ATP [cytosol_0] + Ala His [extracellular_0] => ADP [cytosol_0] + Phosphate [cytosol_0] + H [cytosol_0] + Ala His [cytosol_0]. oligopeptide transporting ATPase, encoded by ((fig|525362.3.peg.642) or (fig|525362.3.peg.225)) or ((fig|525362.3.peg.640) or (fig|525362.3.peg.223)) or ((fig|525362.3.peg.226) or (fig|525362.3.peg.641)) or ((fig|525362.3.peg.222) or (fig|525362.3.peg.1199) or (fig|525362.3.peg.638) or (fig|525362.3.peg.434) or (fig|525362.3.peg.627) or (fig|525362.3.peg.432) or (fig|525362.3.peg.1097)).
- H2O [cytosol_0] + ATP [cytosol_0] + Thiamin [extracellular_0] => ADP [cytosol_0] + Phosphate [cytosol_0] + H [cytosol_0] + Thiamin [cytosol_0]. thiamine transport via ABC system, encoded by (fig|525362.3.peg.202) and (fig|525362.3.peg.203) and unknown gene.
- CO2 [extracellular_0] <=> CO2 [cytosol_0]. CO2 transporter via diffusion, encoded by unknown gene.
- H2O [cytosol_0] + ATP [cytosol_0] + D Glucose [extracellular_0] => ADP [cytosol_0] + Phosphate [cytosol_0] + D Glucose [cytosol_0] + H [cytosol_0]. D Glucose ABC transport, encoded by fig|525362.3.peg.315.
- Co2 [extracellular_0] => Co2 [cytosol_0]. cobalt Co2 transport via diffusion extracellular to periplasm, encoded by unknown gene.
- Sulfate [extracellular_0] + H [extracellular_0] => Sulfate [cytosol_0] + H [cytosol_0]. sulfate transport in via proton symport, encoded by unknown gene.
- H [extracellular_0] + Thiamine phosphate [extracellular_0] => H [cytosol_0] + Thiamine phosphate [cytosol_0]. Trimetaphosphate transport in via proton symport, encoded by unknown gene.
- H [extracellular_0] + Folate [extracellular_0] => H [cytosol_0] + Folate [cytosol_0]. folate transport via proton simport, encoded by unknown gene.
- H2S [extracellular_0] => H2S [cytosol_0]. h2s transport periplasm, encoded by unknown gene.
- H2O [cytosol_0] + ATP [cytosol_0] + Heme [extracellular_0] => ADP [cytosol_0] + Phosphate [cytosol_0] + Heme [cytosol_0] + H [cytosol_0]. Heme transport via ABC system, encoded by unknown gene.
- L Phenylalanine [extracellular_0] + H [extracellular_0] => L Phenylalanine [cytosol_0] + H [cytosol_0]. TRANS RXNBWI 115637cemaizeexpPHE, encoded by unknown gene.
- Cl [extracellular_0] => Cl [cytosol_0]. chloride Cl 1 transport via diffusion extracellular to periplasm, encoded by unknown gene.
- H [extracellular_0] + PAN [extracellular_0] => H [cytosol_0] + PAN [cytosol_0]. Pantothenate reversible transport via proton symport, encoded by unknown gene.
- Ca2 [extracellular_0] + H [cytosol_0] => Ca2 [cytosol_0] + H [extracellular_0]. calcium transport inout via proton antiporter, encoded by unknown gene.
- 4 5 dihydroxy 2 3 pentanedione [cytosol_0] <=> 4-5-dihydroxy-2-3-pentanedione [compartment u]. EX 4 5 dihydroxy 2 3 pentanedione, no gene assigned.
- Glycine [extracellular_0] <=> Glycine [compartment u]. EX Glycine, no gene assigned.
- H [extracellular_0] <=> H+ [compartment u]. EX H, no gene assigned.
- H2O [extracellular_0] <=> H2O [compartment u]. EX H2O, no gene assigned.
- NH3 [extracellular_0] <=> NH3 [compartment u]. EX NH3, no gene assigned.
- Fe2 [extracellular_0] <=> Fe2+ [compartment u]. EX Fe2, no gene assigned.
- Phosphate [extracellular_0] <=> Phosphate [compartment u]. EX Phosphate, no gene assigned.
- glycogenn 1 [cytosol_0] <=> glycogen(n-1) [compartment u]. EX glycogenn 1, no gene assigned.
- D Serine [extracellular_0] <=> D-Serine [compartment u]. EX D Serine, no gene assigned.
- L Serine [extracellular_0] <=> L-Serine [compartment u]. EX L Serine, no gene assigned.
- XAN [extracellular_0] <=> XAN [compartment u]. EX XAN, no gene assigned.
- Amylotriose [extracellular_0] <=> Amylotriose [compartment u]. EX Amylotriose, no gene assigned.
- D Alanine [extracellular_0] <=> D-Alanine [compartment u]. EX D Alanine, no gene assigned.
- Mg [extracellular_0] <=> Mg [compartment u]. EX Mg, no gene assigned.
- Mg [extracellular_0] <=> Mg [compartment u]. EX Mg, no gene assigned.
- Maltohexaose [extracellular_0] <=> Maltohexaose [compartment u]. EX Maltohexaose, no gene assigned.
- BIOT [extracellular_0] <=> BIOT [compartment u]. EX BIOT, no gene assigned.
- O2 [extracellular_0] <=> O2 [compartment u]. EX O2, no gene assigned.
- L Glutamine [extracellular_0] <=> L-Glutamine [compartment u]. EX L Glutamine, no gene assigned.
- Thiamin [extracellular_0] <=> Thiamin [compartment u]. EX Thiamin, no gene assigned.
- CO2 [extracellular_0] <=> CO2 [compartment u]. EX CO2, no gene assigned.
- H2O [cytosol_0] + ATP [cytosol_0] + Cu2 [extracellular_0] => ADP [cytosol_0] + Phosphate [cytosol_0] + Cu2 [cytosol_0] + H [cytosol_0]. Copper transport via ABC system, encoded by (fig|1313290.3.peg.812) or (fig|1313290.3.peg.955) or (fig|1313290.3.peg.1455) or (fig|1313290.3.peg.1456) or (fig|1313290.3.peg.901) or (fig|1313290.3.peg.954) or (fig|1313290.3.peg.988).
- H2O [cytosol_0] + ATP [cytosol_0] + Cu2 [cytosol_0] => ADP [cytosol_0] + Phosphate [cytosol_0] + Cu2 [extracellular_0] + H [cytosol_0]. Copper transporting ATPase, encoded by (fig|1313290.3.peg.812) or (fig|1313290.3.peg.955) or (fig|1313290.3.peg.1455) or (fig|1313290.3.peg.1456) or (fig|1313290.3.peg.901) or (fig|1313290.3.peg.954) or (fig|1313290.3.peg.988).
- Cu2 [extracellular_0] <=> Cu2+ [compartment u]. EX Cu2, no gene assigned.
- Cu2 [extracellular_0] <=> Cu2+ [compartment u]. EX Cu2, no gene assigned.
- L Arginine [extracellular_0] + Ornithine [cytosol_0] <=> L Arginine [cytosol_0] + Ornithine [extracellular_0]. arginineornithine antiporter periplasm, encoded by (fig|1313290.3.peg.1072) or (fig|1313290.3.peg.358).
- Ornithine [extracellular_0] => Ornithine [cytosol_0]. ornithine transport via diffusion extracellular to periplasm, encoded by unknown gene.
- Ornithine [extracellular_0] <=> Ornithine [compartment u]. EX Ornithine, no gene assigned.
- H2O [cytosol_0] + ATP [cytosol_0] + Mg [extracellular_0] => ADP [cytosol_0] + Phosphate [cytosol_0] + H [cytosol_0] + Mg [cytosol_0]. Mg2 importing ATPase, encoded by unknown gene.
- Mg [cytosol_0] <=> Mg [extracellular_0]. TRANS RXN 141ce, encoded by fig|1313290.3.peg.801.
- H2O [cytosol_0] + ATP [cytosol_0] + D Ribose [extracellular_0] => ADP [cytosol_0] + Phosphate [cytosol_0] + H [cytosol_0] + D Ribose [cytosol_0]. monosaccharide transporting ATPase, encoded by unknown genes and ((fig|1313290.3.peg.1139) or (fig|1313290.3.peg.1140)) and unknown gene.
- H2O [cytosol_0] + ATP [cytosol_0] + D Ribose [cytosol_0] => ADP [cytosol_0] + Phosphate [cytosol_0] + H [cytosol_0] + D Ribose [extracellular_0]. D ribose transport out via ABC system, encoded by unknown genes and ((fig|1313290.3.peg.1139) or (fig|1313290.3.peg.1140)) and unknown gene.
- D Ribose [extracellular_0] <=> D-Ribose [compartment u]. EX D Ribose, no gene assigned.
- H [extracellular_0] + K [cytosol_0] <=> H [cytosol_0] + K [extracellular_0]. TRANS RXNBWI 115525cemaizeexpK, encoded by (fig|1313290.3.peg.1775) or (fig|1313290.3.peg.1776).
- K [extracellular_0] <=> K [cytosol_0]. TRANS RXN 187ce, encoded by fig|1313290.3.peg.1759.
- K [extracellular_0] <=> K+ [compartment u]. EX K, no gene assigned.
- H2O [cytosol_0] + ATP [cytosol_0] + Cu2 [extracellular_0] => ADP [cytosol_0] + Phosphate [cytosol_0] + Cu2 [cytosol_0] + H [cytosol_0]. Copper transport via ABC system, encoded by (fig|525362.3.peg.712) or (fig|525362.3.peg.580) or (fig|525362.3.peg.1896).
- H2O [cytosol_0] + ATP [cytosol_0] + Cu2 [cytosol_0] => ADP [cytosol_0] + Phosphate [cytosol_0] + Cu2 [extracellular_0] + H [cytosol_0]. Copper transporting ATPase, encoded by (fig|525362.3.peg.712) or (fig|525362.3.peg.580) or (fig|525362.3.peg.1896).
- H [extracellular_0] + K [cytosol_0] <=> H [cytosol_0] + K [extracellular_0]. TRANS RXNBWI 115525cemaizeexpK, encoded by ((fig|525362.3.peg.662) or (fig|525362.3.peg.1227) or (fig|525362.3.peg.1228)) or ((fig|525362.3.peg.1226) or (fig|525362.3.peg.1129)).
- K [extracellular_0] <=> K [cytosol_0]. TRANS RXN 187ce, encoded by fig|525362.3.peg.365.
- K [extracellular_0] <=> K+ [compartment u]. EX K, no gene assigned.

Subsystem: Transport